Automatically generated from KEGG database (eljungqvist/eciGEL): Phenylalanine metabolism
Organism: an organism or community that the file does not name
10 reactions and 6 genes.

1. Aldehyde:NADP+ oxidoreductase, EC 1.2.1.5
   H2O + NADP+ + Phenylacetaldehyde -> NADPH + 2 H+ + Phenylacetic acid  (cytosol)
   Genes: IB49_05715
   Note: Included by getKEGGModelForOrganism (using HMMs)

2. 2,3-didehydroadipoyl-CoA:acetyl-CoA C-didehydroadipoyltransferase (double bond migration), EC 2.3.1.223
   CoA + 3-Oxo-5,6-dehydrosuberyl-CoA -> Acetyl-CoA + 5-Carboxy-2-pentenoyl-CoA  (cytosol)
   Genes: IB49_00260
   Note: Included by getKEGGModelForOrganism (using HMMs)

3. 2,3-didehydroadipoyl-CoA:acetyl-CoA C-didehydroadipoyltransferase (double bond migration), EC 2.3.1.223
   CoA + 3-Oxo-5,6-dehydrosuberyl-CoA -> Acetyl-CoA + 5-Carboxy-2-pentenoyl-CoA  (cytosol)
   Genes: IB49_00345
   Note: Included by getKEGGModelForOrganism (using HMMs)

4. D-phenylalanine:quinone oxidoreductase (deaminating), EC 1.4.5.1
   H2O + D-Phenylalanine + Quinone -> Ammonia + H+ + Phenylpyruvate + Hydroquinone (C15603)  (cytosol)
   Genes: IB49_17395
   Note: Included by getKEGGModelForOrganism (using HMMs)

5. D-Phenylalanine:2-oxoglutarate aminotransferase (reversible), EC 2.6.1.21
   Phenylpyruvate + D-Glutamate -> 2-Oxoglutarate + D-Phenylalanine  (cytosol)
   Genes: IB49_05190
   Note: Included by getKEGGModelForOrganism (using HMMs)

6. D-Phenylalanine:2-oxoglutarate aminotransferase, EC 2.6.1.21
   2-Oxoglutarate + D-Phenylalanine -> Phenylpyruvate + D-Glutamate  (cytosol)
   Genes: IB49_05190
   Note: Included by getKEGGModelForOrganism (using HMMs)

7. N-Benzoylglycine amidohydrolase, EC 3.5.1.32
   H2O + Hippurate -> Glycine + Benzoate  (cytosol)
   Genes: IB49_08765
   Note: Included by getKEGGModelForOrganism (using HMMs)

8. N-Benzoylglycine amidohydrolase (reversible), EC 3.5.1.32
   Glycine + Benzoate -> H2O + Hippurate  (cytosol)
   Genes: IB49_08765
   Note: Included by getKEGGModelForOrganism (using HMMs)

9. 2-(1,2-epoxy-1,2-dihydrophenyl)acetyl-CoA isomerase, EC 5.3.3.18
   2-(1,2-Epoxy-1,2-dihydrophenyl)acetyl-CoA -> 2-Oxepin-2(3H)-ylideneacetyl-CoA  (cytosol)
   Genes: IB49_00345
   Note: Included by getKEGGModelForOrganism (using HMMs)

10. 2-(1,2-epoxy-1,2-dihydrophenyl)acetyl-CoA isomerase (reversible), EC 5.3.3.18
   2-Oxepin-2(3H)-ylideneacetyl-CoA -> 2-(1,2-Epoxy-1,2-dihydrophenyl)acetyl-CoA  (cytosol)
   Genes: IB49_00345
   Note: Included by getKEGGModelForOrganism (using HMMs)